Pyruvate metabolism in Streptococcus mutans TCI 278
Subsystem of AGORA2 Streptococcus mutans TCI 278, a genome-scale metabolic model of Streptococcus mutans TCI 278, version 2.01. It holds 17 reactions and 29 genes.

reaction | equation | compartment | EC | gene rule | PMID
acetate kinase | Acetate + ATP <=> Acetyl phosphate + ADP | cytosol | 2.7.2.1 | WP_002263147.1 or I6L88_RS00060 or KC5_RS0108555 or KC5_RS0105740 | -
phosphotransacetylase | Acetyl-CoA + phosphate <=> Acetyl phosphate + CoA | cytosol | 2.3.1.8 | WP_002265025.1 or KC5_RS0104575 | -
acetoin dehydrogenase | (R)-Acetoin + NAD+ => Diacetyl + H+ + NADH | cytosol | 1.1.1.5 | KC5_RS0105840 | -
(R)-Acetoin racemase | (R)-Acetoin <=> (S)-Acetoin | cytosol | - | KC5_RS0101480 or WP_002270334.1 | -
alcohol dehydrogenase (glycerol) | D-Glyceraldehyde + H+ + NADH <=> Glycerol + NAD+ | cytosol | 1.1.1.1 | KC5_RS0100620 or KC5_RS0108125 | -
S lactate acetaldehyde lyase formate forming | L-lactate => Acetaldehyde + Formate | cytosol | - | KC5_RS0104955 | -
acetaldehyde dehydrogenase (acetylating) | Acetaldehyde + CoA + NAD+ <=> Acetyl-CoA + H+ + NADH | cytosol | 1.2.1.10 | KC5_RS0100620 | -
Acetyl-CoA:carbon-dioxide ligase (ADP-forming) | Acetyl-CoA + Carboxybiotin-carboxyl-carrier protein => Holocarboxylase (biotin covalent bound to Lys residue of apoC) + Malonyl-CoA | cytosol | 6.4.1.2 | KC5_RS0107620 and KC5_RS0107615 | -
L-Lactate dehydrogenase, irreversible | 2 Ferricytochrome c + L-lactate => 2 Ferrocytochrome C + 2 H+ + Pyruvate | cytosol | - | KC5_RS0104915 or I6L88_RS03870 | -
2-aceto-2-hydroxybutanoate synthase | 2-Oxobutanoate + H+ + Pyruvate => (S)-2-Aceto-2-hydroxybutanoate + CO2 | cytosol | 2.2.1.6 | WP_002267740.1 or I6L88_RS07820 | -
pyruvate formate lyase | CoA + Pyruvate => Acetyl-CoA + Formate | cytosol | 2.3.1.54 | (KC5_RS0102115 or KC5_RS0101700) or (KC5_RS0102105 or KC5_RS0107425) | -
L-Lactate dehydrogenase (ubiquinone) | L-lactate + Ubiquinone-8 => Pyruvate + Ubiquinol-8 | cytosol | 1.1.2.3 | KC5_RS0104915 or I6L88_RS03870 | -
L-Lactate dehydrogenase (menaquinone) | L-lactate + Menaquinone 8 => Menaquinol 8 + Pyruvate | cytosol | 1.1.2.3 | KC5_RS0104915 or I6L88_RS03870 | -
phosphoenolpyruvate carboxylase, reversible | H+ + Oxaloacetate + phosphate <=> CO2 + H2O + Phosphoenolpyruvate | cytosol | 4.1.1.31 | KC5_RS0103110 or WP_002274006.1 | -
Pyrophosphate:acetate phosphotransferase | Acetate + Diphosphate => Acetyl phosphate + phosphate | cytosol | - | arcC or KC5_RS0101070 | -
Hydroxyacylglutathione Hydrolase | H2O + (R)-S-lactoylglutathionate(1-) => Reduced glutathione + H+ + D-lactate | cytosol | 3.1.2.6 | KC5_RS0105845 | -
Lactoylglutathione Lyase | Reduced glutathione + methylglyoxal => (R)-S-lactoylglutathionate(1-) | cytosol | 4.4.1.5 | WP_002262786.1 or KC5_RS0107000 | -